Pathway: Terpenoid backbone biosynthesis - Escherichia coli O157:H7 EC4115 (EHEC)
KEGG pathway ecf00900
Organism: Escherichia coli O157:H7 EC4115 (EHEC) (Prokaryotes > Bacteria > Enterobacteria > Escherichia)
Genes are placed on KEGG's reference pathway by orthology. The organism may not use every step.
Class: Metabolism > Metabolism of terpenoids and polyketides

Terpenoids, also known as isoprenoids, are a large class of natural products consisting of isoprene (C5) units. There are two biosynthetic pathways, the mevalonate pathway and the non-mevalonate pathway or the MEP/DOXP pathway, for the terpenoid building blocks: isopentenyl diphosphate (IPP) and dimethylallyl diphosphate (DMAPP). The action of prenyltransferases then generates higher-order building blocks: geranyl diphosphate (GPP), farsenyl diphosphate (FPP), and geranylgeranyl diphosphate (GGPP), which are the precursors of monoterpenoids (C10), sesquiterpenoids (C15), and diterpenoids (C20), respectively. Condensation of these building blocks gives rise to the precursors of sterols (C30) and carotenoids (C40). The MEP/DOXP pathway is absent in higher animals and fungi, but in green plants the MEP/DOXP and mevalonate pathways co-exist in separate cellular compartments. The MEP/DOXP pathway, operating in the plastids, is responsible for the formation of essential oil monoterpenes and linalyl acetate, some sesquiterpenes, diterpenes, and carotenoids and phytol. The mevalonate pathway, operating in the cytosol, gives rise to triterpenes, sterols, and most sesquiterpenes.

C5 isoprenoid biosynthesis, non-mevalonate pathway (module M00096, complete in this genome):
Step 1: D-Glyceraldehyde 3-phosphate + Pyruvate <=> 1-Deoxy-D-xylulose 5-phosphate. Pyruvate + D-Glyceraldehyde 3-phosphate <=> 1-Deoxy-D-xylulose 5-phosphate + CO2 (R05636, EC 2.2.1.7). Catalysed by 1-deoxy-D-xylulose-5-phosphate synthase: dxs (ECH74115_0503).
Step 2: 1-Deoxy-D-xylulose 5-phosphate => 2-C-Methyl-D-erythritol 4-phosphate. 2-C-Methyl-D-erythritol 4-phosphate + NADP+ <=> 1-Deoxy-D-xylulose 5-phosphate + NADPH + H+ (R05688, EC 1.1.1.267). Catalysed by 1-deoxy-D-xylulose-5-phosphate reductoisomerase: dxr (ECH74115_0183).
Step 3: 2-C-Methyl-D-erythritol 4-phosphate => 4-(Cytidine 5'-diphospho)-2-C-methyl-D-erythritol. 2-C-Methyl-D-erythritol 4-phosphate + CTP <=> 4-(Cytidine 5'-diphospho)-2-C-methyl-D-erythritol + Diphosphate (R05633, EC 2.7.7.60). Catalysed by 2-C-methyl-D-erythritol 4-phosphate cytidylyltransferase: ispD (ECH74115_3998).
Step 4: 4-(Cytidine 5'-diphospho)-2-C-methyl-D-erythritol => 2-Phospho-4-(cytidine 5'-diphospho)-2-C-methyl-D-erythritol. 4-(Cytidine 5'-diphospho)-2-C-methyl-D-erythritol + ATP <=> 2-Phospho-4-(cytidine 5'-diphospho)-2-C-methyl-D-erythritol + ADP (R05634, EC 2.7.1.148). Catalysed by 4-diphosphocytidyl-2-C-methyl-D-erythritol kinase: ispE (ECH74115_1689).
Step 5: 2-Phospho-4-(cytidine 5'-diphospho)-2-C-methyl-D-erythritol => 2-C-Methyl-D-erythritol 2,4-cyclodiphosphate. 2-Phospho-4-(cytidine 5'-diphospho)-2-C-methyl-D-erythritol <=> 2-C-Methyl-D-erythritol 2,4-cyclodiphosphate + CMP (R05637, EC 4.6.1.12). Catalysed by 2-C-methyl-D-erythritol 2,4-cyclodiphosphate synthase: ispF (ECH74115_3997).
Step 6: 2-C-Methyl-D-erythritol 2,4-cyclodiphosphate => 1-Hydroxy-2-methyl-2-butenyl 4-diphosphate. 2-C-Methyl-D-erythritol 2,4-cyclodiphosphate + 2 Reduced ferredoxin <=> 1-Hydroxy-2-methyl-2-butenyl 4-diphosphate + H2O + 2 Oxidized ferredoxin (R08689, EC 1.17.7.1). Catalysed by (E)-4-hydroxy-3-methylbut-2-enyl-diphosphate synthase: ispG (ECH74115_3740). Alternatively: 1-Hydroxy-2-methyl-2-butenyl 4-diphosphate + H2O + Oxidized flavodoxin <=> 2-C-Methyl-D-erythritol 2,4-cyclodiphosphate + Reduced flavodoxin (R10859, EC 1.17.7.3). Catalysed by (E)-4-hydroxy-3-methylbut-2-enyl-diphosphate synthase: ispG.
Step 7: 1-Hydroxy-2-methyl-2-butenyl 4-diphosphate => Isopentenyl diphosphate. 1-Hydroxy-2-methyl-2-butenyl 4-diphosphate + 2 Reduced ferredoxin + 2 H+ <=> Isopentenyl diphosphate + 2 Oxidized ferredoxin + H2O (R05884, EC 1.17.7.4). Catalysed by 4-hydroxy-3-methylbut-2-en-1-yl diphosphate reductase: ispH (ECH74115_0031).
Step 8: Isopentenyl diphosphate <=> Dimethylallyl diphosphate (R01123, EC 5.3.3.2). Catalysed by isopentenyl-diphosphate Delta-isomerase: idi (ECH74115_4179).

C10-C20 isoprenoid biosynthesis, bacteria (module M00364, complete in this genome):
Step 1: Dimethylallyl diphosphate + Isopentenyl diphosphate => Geranyl diphosphate. Dimethylallyl diphosphate + Isopentenyl diphosphate <=> Diphosphate + Geranyl diphosphate (R01658, EC 2.5.1.1). Catalysed by farnesyl diphosphate synthase: ispA (ECH74115_0504).
Step 2: Geranyl diphosphate + Isopentenyl diphosphate => trans,trans-Farnesyl diphosphate. Geranyl diphosphate + Isopentenyl diphosphate <=> Diphosphate + trans,trans-Farnesyl diphosphate (R02003, EC 2.5.1.10). Catalysed by farnesyl diphosphate synthase: ispA.
Step 3: trans,trans-Farnesyl diphosphate + Isopentenyl diphosphate => Geranylgeranyl diphosphate. Reaction R02061. No gene is listed for this step.

Further reactions:
  Acetyl-CoA <=> Acetoacetyl-CoA. 2 Acetyl-CoA <=> CoA + Acetoacetyl-CoA (R00238, EC 2.3.1.9). Catalysed by acetyl-CoA C-acetyltransferase: ECH74115_4113.
  trans-Anhydromevalonate 5-phosphate => Isopentenyl phosphate. trans-Anhydromevalonate 5-phosphate <=> Isopentenyl phosphate + CO2 (R12895, EC 4.1.1.126). Catalysed by flavin prenyltransferase: ubiX (ECH74115_3451), kpdB (ECH74115_3990).
  1-Hydroxy-2-methyl-2-butenyl 4-diphosphate => Dimethylallyl diphosphate. Dimethylallyl diphosphate + 2 Oxidized ferredoxin + H2O <=> 1-Hydroxy-2-methyl-2-butenyl 4-diphosphate + 2 Reduced ferredoxin + 2 H+ (R08210, EC 1.17.7.4). Catalysed by 4-hydroxy-3-methylbut-2-en-1-yl diphosphate reductase: ispH.
  trans,trans-Farnesyl diphosphate => di-trans,poly-cis-Undecaprenyl diphosphate. trans,trans-Farnesyl diphosphate + 8 Isopentenyl diphosphate <=> di-trans,poly-cis-Undecaprenyl diphosphate + 8 Diphosphate (R06447, EC 2.5.1.31). Catalysed by undecaprenyl diphosphate synthase: uppS (ECH74115_0184).
  trans,trans-Farnesyl diphosphate => all-trans-Octaprenyl diphosphate. trans,trans-Farnesyl diphosphate + 5 Isopentenyl diphosphate <=> all-trans-Octaprenyl diphosphate + 5 Diphosphate (R09248, EC 2.5.1.90). Catalysed by octaprenyl-diphosphate synthase: ispB (ECH74115_4509).

Modules complete in this genome:
  C10-C20 isoprenoid biosynthesis, bacteria (M00364)
  C5 isoprenoid biosynthesis, non-mevalonate pathway (M00096)
